AGORA2 Salmonella enterica subsp enterica serovar Schwarzengrund str SL480: Fatty acid oxidation
Organism: Salmonella enterica subsp enterica serovar Schwarzengrund str SL480
21 reactions and 19 genes.

1. acetyl-CoA C-acyltransferase (butanoyl-CoA) (r), EC 2.3.1.16
   Acetyl-CoA + Butanoyl-CoA <-> 3-Oxohexanoyl-CoA + CoA  (cytosol)
   Genes: (SESB_RS12395 or WP_000438783.1 or SESB_RS16940 or WP_001248130.1) or (WP_000665979.1 or SESB_RS16940 or SESB_RS06590 or SESB_RS12395)

2. acetyl-CoA C-acyltransferase (hexanoyl-CoA) (r), EC 2.3.1.16
   Acetyl-CoA + Hexanoyl-CoA (n-C6:0CoA) <-> 3-Oxooctanoyl-CoA + CoA  (cytosol)
   Genes: SESB_RS16940 or WP_001248130.1 or SESB_RS12395 or WP_000438783.1

3. acetyl-CoA C-acyltransferase (octanoyl-CoA) (r), EC 2.3.1.16
   Acetyl-CoA + Octanoyl-CoA (n-C8:0CoA) <-> 3-Oxodecanoyl-CoA + CoA  (cytosol)
   Genes: SESB_RS16940 or WP_001248130.1 or SESB_RS12395 or WP_000438783.1

4. acetyl-CoA C-acyltransferase (decanoyl-CoA) (r), EC 2.3.1.16
   Acetyl-CoA + Decanoyl-CoA (n-C10:0CoA) <-> 3-Oxododecanoyl-CoA + CoA  (cytosol)
   Genes: WP_001248130.1 or SESB_RS16940 or WP_000438783.1 or SESB_RS12395

5. acetyl-CoA C-acyltransferase (dodecanoyl-CoA) (r), EC 2.3.1.16
   Acetyl-CoA + Dodecanoyl-CoA (n-C12:0CoA) <-> 3-Oxotetradecanoyl-CoA + CoA  (cytosol)
   Genes: WP_000438783.1 or SESB_RS12395 or WP_001248130.1 or SESB_RS16940

6. acetyl-CoA C-acyltransferase (tetradecanoyl-CoA) (r), EC 2.3.1.16
   Acetyl-CoA + Tetradecanoyl-CoA (n-C14:0CoA) <-> 3-oxopalmitoyl-CoA(4-) + CoA  (cytosol)
   Genes: WP_001248130.1 or SESB_RS16940 or WP_000438783.1 or SESB_RS12395

7. O-Acylcarnitine acylhydrolase
   H2O + O-Acylcarnitine <-> R total + L-Carnitine + H+  (cytosol)
   Genes: SESB_RS09385 or WP_000815468.1

8. crotonobetainyl-CoA: carnitine CoA transferase, EC 2.8.3.21
   L-Carnitine + crotonobetainyl-CoA <-> L-Carnitinyl-CoA + crotonobetaine  (cytosol)
   Genes: SESB_RS01245

9. Butyrobetainyl-CoA conversion to crotonobetainyl-CoA
   gamma-butyrobetainyl-CoA + NAD+ <-> crotonobetainyl-CoA + H+ + NADH  (cytosol)

10. Acylcoa Hydrolase, Cis, Cis-11, 14-Eicosadienoyl Coenzyme A
   cis,cis-11,14-eicosadienoyl-CoA + H2O -> CoA + Cis,Cis-11,14-Eicosadienoic Acid + H+  (cytosol)
   Genes: WP_000425498.1 or SESB_RS07855

11. (13Z,16Z)-Docosadi-13,16-enoyl-CoA hydrolase
   (13Z,16Z)-Docosadi-13,16-enoyl-CoA + H2O <-> CoA + 13,16-Docosadienoic acid + 2 H+  (cytosol)
   Genes: WP_000425498.1 or SESB_RS07855

12. fatty-acyl-ACP hydrolase, EC 3.1.2.21
   H2O + Octanoyl-ACP (n-C8:0ACP) -> acyl carrier protein + H+ + octanoate (n-C8:0)  (cytosol)
   Genes: SESB_RS07855 or WP_000425498.1

13. Acetyl Coenzyme A Acp Transacylase, EC 2.3.1.38
   acyl carrier protein + Acetyl-CoA <-> Acetyl-ACP + CoA  (cytosol)
   Genes: SESB_RS11785 and unknown gene

14. fatty-acyl-ACP hydrolase
   Decanoyl-ACP (n-C10:0ACP) + H2O <-> acyl carrier protein + caprate + H+  (cytosol)
   Genes: WP_000425498.1 or SESB_RS07855

15. Malonyl Coenzyme A-Acp Transacylase, EC 2.3.1.85
   acyl carrier protein + Malonyl-CoA <-> CoA + Malonyl-[acyl-carrier protein]  (cytosol)
   Genes: SESB_RS11790

16. (3S)-3-Hydroxyacyl-CoA:NAD+ oxidoreductase
   (S)-3-Hydroxyacyl-CoA + NAD+ <-> 3-Oxoacyl-CoA + H+ + NADH  (cytosol)
   Genes: SESB_RS12390 or SESB_RS16945

17. Palmitoyl Coenzyme A Hydrolase, EC 3.1.2.2
   clupanodonyl CoA + H2O -> clupanodonic acid + CoA + H+  (cytosol)
   Genes: WP_000425498.1 or SESB_RS07855

18. Palmitoyl Coenzyme A Hydrolase, EC 3.1.2.2
   11Z,14Z,17Z-Eicosatrienoyl Coenzyme A + H2O -> 11,14,17-Eicosatrienoic acid + CoA + H+  (cytosol)
   Genes: WP_000425498.1 or SESB_RS07855

19. Palmitoyl Coenzyme A Hydrolase, EC 3.1.2.2
   adrenyl coenzyme A + H2O -> adrenic acid + CoA + H+  (cytosol)
   Genes: WP_000425498.1 or SESB_RS07855

20. Palmitoyl-CoA:retinol O-acyltransferase
   O2 + Palmitoyl-CoA (n-C16:0CoA) + All-trans-Retinol -> Retinyl Palmitate + CoA + H2O  (cytosol)
   Genes: WP_000582917.1 or WP_000086692.1 or SESB_RS12140

21. (5-Glutamyl)-Peptide:Amino-Acid 5-Glutamyltransferase Arachidonic Acid Metabolism, EC 3.4.19.14
   H2O + leukotriene C4(2-) <-> L-glutamate + Leukotriene D4  (cytosol)
   Genes: WP_001113052.1

Genes: SESB_RS12395, WP_000438783.1, SESB_RS16940, WP_001248130.1, WP_000665979.1, SESB_RS06590, SESB_RS09385, WP_000815468.1, SESB_RS11785, WP_000425498.1, SESB_RS07855, SESB_RS01245, SESB_RS12390, SESB_RS16945, SESB_RS11790, WP_000582917.1, WP_000086692.1, SESB_RS12140, WP_001113052.1